S1SBMLmodel (Benjamin-Reyes-S/MitoCore-curation-workflow), a genome-scale metabolic model of Homo sapiens: subsystems with one or two reactions

1. OF ATP MitoCore Maximum ATP production (ATP hydrolysis)
   H2O + ATP => ADP + Orthophosphate + H + Biomass  (cytosol)
Subsystem: Objective Function - ATP

1. OF HEME MitoCore Maximum Heme production
   Heme => Biomass  (mitochondrion)
Subsystem: Objective Function - Heme

1. OF LIPID MitoCore Maximum lipid synthesis (Mito Inner Membrane)
   0.4 Phosphatidylcholine + 0.34 Phosphatidylethanolamine + 0.3 Phosphatidylserine + 0.18 Cardiolipin => Biomass  (mitochondrion)
Subsystem: Objective Function - Lipid synthesis

1. OF PROTEIN MitoCore Maxmium production of amino acids for protein synthesis
   0.19 L-Histidine + 0.43 L-Isoleucine + 0.82 L-Leucine + 0.89 L-Lysine + 0.23 L-Methionine + 0.39 L-Phenylalanine + 0.47 L-Threonine + 0.02 L-Tryptophan + 0.53 L-Valine + 0.54 L-Arginine + 0.53 L-Aspartate + 0.07 L-Cysteine + 0.58 L-Glutamate + 0.49 L-Glutamine + 0.81 Glycine + 0.62 L-Proline + 0.59 L-Serine + 0.24 L-Tyrosine + 0.42 L-Asparagine + 0.76 L-Alanine => Biomass  (mitochondrion)
Subsystem: Objective Function - Protein Synthesis

1. ACITL ATP + Citrate + CoA --> ADP + Orthophosphate + Acetyl-CoA + Oxaloacetate, EC 2.3.3.8
   ATP + CoA + Citrate => ADP + Orthophosphate + Acetyl-CoA + Oxaloacetate  (cytosol)
   Genes: ACLY
Subsystem: Reductive carboxylation / Acetyl-CoA production for biosynthesis

1. FACOAL40im ATP + Butanoic acid + CoA --> AMP + Diphosphate + Butanoyl-CoA, EC 6.2.1.2
   ATP [mitochondrion] + CoA [mitochondrion] + Butanoic acid [mitochondrion] + 0.00727859 prot_pool pseudometabolite for unmeasured proteins [autoPACMEN] => AMP [mitochondrion] + Diphosphate [mitochondrion] + Butanoyl-CoA [mitochondrion]
   Genes: ACSM3 or ACSM6
Subsystem: Butanoate metabolism

1. HMGCOASim Acetyl-CoA + H2O + Acetoacetyl-CoA --> S)-3-Hydroxy-3-methylglutaryl-CoA + CoA, EC 2.3.3.10
   H2O [mitochondrion] + Acetyl-CoA [mitochondrion] + Acetoacetyl-CoA [mitochondrion] + 0.0653184 prot_pool pseudometabolite for unmeasured proteins [autoPACMEN] => H [mitochondrion] + CoA [mitochondrion] + (S)-3-Hydroxy-3-methylglutaryl-CoA [mitochondrion]
   Genes: HMGCS2 Closed in the default model.
Subsystem: Ketogenesis

1. THRD L L-Threonine --> 2-Oxobutanoate + Ammonia, EC 4.3.1.19
   L-Threonine [cytosol] + 0.000526008 prot_pool pseudometabolite for unmeasured proteins [autoPACMEN] => Ammonia [cytosol] + 2-Oxobutanoate [cytosol]
   Genes: SDS or SDSL
2. r1155 2-oxobutanoate transport into mitochondrion
   H [cytosol] + 0.18 Proton Motive Force [cytosol] + 2-Oxobutanoate [cytosol] => H [mitochondrion] + 0.18 Proton Motive Force [mitochondrion] + 2-Oxobutanoate [mitochondrion]
   Genes: unknown gene
Subsystem: Threonine degradation

1. r0193 L-Cysteine + H2O --> Hydrogen sulfide + Pyruvate + Ammonia, EC 4.4.1.1
   H2O [cytosol] + L-Cysteine [cytosol] + 0.0284215 prot_pool pseudometabolite for unmeasured proteins [autoPACMEN] => Ammonia [cytosol] + H [cytosol] + Pyruvate [cytosol] + Hydrogen sulfide [cytosol]
   Genes: CTH
Subsystem: Cysteine degradation III

1. PROD2mB MitoCore Proline + Q --> (S)-1-Pyrroline-5-carboxylate + QH2, EC 1.5.5.2
   Ubiquinone [mitochondrion] + L-Proline [mitochondrion] + 0.00192826 prot_pool pseudometabolite for unmeasured proteins [autoPACMEN] => H [mitochondrion] + Ubiquinol [mitochondrion] + (S)-1-Pyrroline-5-carboxylate [mitochondrion]
   Genes: PRODH
Subsystem: Proline degradation

1. G5SADrm L-Glutamate 5-semialdehyde --> (S)-1-Pyrroline-5-carboxylate + H2O
   L-Glutamate 5-semialdehyde <=> H2O + H + (S)-1-Pyrroline-5-carboxylate  (mitochondrion)
   Genes: Non-Enzymatic
Subsystem: Proline degradation/synthesis

1. 4ABUTtm 4-aminobutanoate (GABA) mitochondrial transport
   4-Aminobutanoate [cytosol] <=> 4-Aminobutanoate [mitochondrion]
   Genes: unknown gene
Subsystem: GABA shunt - transport

1. r0060 L-Serine --> Pyruvate + Ammonia, EC 4.3.1.17, 4.3.1.19
   L-Serine [cytosol] + 0.000801505 prot_pool pseudometabolite for unmeasured proteins [autoPACMEN] => Ammonia [cytosol] + Pyruvate [cytosol]
   Genes: SDS or SRR or SDSL
Subsystem: Serine degradation

1. CBPSam 2 ATP + Ammonia + HCO3 --> 2 ADP + Orthophosphate + Carbamoyl phosphate, EC 6.3.4.16
   Ammonia [mitochondrion] + 2 ATP [mitochondrion] + HCO3- [mitochondrion] + 0.0102958 prot_pool pseudometabolite for unmeasured proteins [autoPACMEN] => 2 H [mitochondrion] + 2 ADP [mitochondrion] + Orthophosphate [mitochondrion] + Carbamoyl phosphate [mitochondrion]
   Genes: CPS1
2. OCBTm Carbamoyl phosphate + L-Ornithine --> Orthophosphate + L-Citrulline, EC 2.1.3.3
   L-Ornithine [mitochondrion] + Carbamoyl phosphate [mitochondrion] + 0.000227783 prot_pool pseudometabolite for unmeasured proteins [autoPACMEN] => H [mitochondrion] + Orthophosphate [mitochondrion] + L-Citrulline [mitochondrion]
   Genes: OTC
Subsystem: Citrulline biosynthesis

1. NOS1 L-Arginine + Oxygen + NADPH + H+ --> N-(omega)-Hydroxyarginine + NADP+ + H2O, EC 1.14.13.39
   Oxygen [cytosol] + H [cytosol] + NADPH [cytosol] + L-Arginine [cytosol] + 0.00743294 prot_pool pseudometabolite for unmeasured proteins [autoPACMEN] => H2O [cytosol] + NADP [cytosol] + N(omega)-Hydroxyarginine [cytosol]
   Genes: NOS2
2. NOS2 NADPH + 2 N-(omega)-Hydroxyarginine + 2 Oxygen + H+ --> NADP+ + 2 Nitric oxide + 2 L-Citrulline + 2 H2O, EC 1.14.13.39
   Oxygen [cytosol] + NADPH [cytosol] + N(omega)-Hydroxyarginine [cytosol] + 0.00743294 prot_pool pseudometabolite for unmeasured proteins [autoPACMEN] => H2O [cytosol] + H [cytosol] + NADP [cytosol] + L-Citrulline [cytosol] + Nitric oxide [cytosol]
   Genes: NOS2
Subsystem: NOS Signalling

1. r0129 Glutathione + H2O --> Cys-Gly + L-Glutamate, EC 3.4.19.13
   H2O [cytosol] + Glutathione [cytosol] + 0.00112693 prot_pool pseudometabolite for unmeasured proteins [autoPACMEN] => L-Glutamate [cytosol] + Cys-Gly [cytosol]
   Genes: GGT6 or GGT7
2. AMPTASECG Cys-Gly + H2O --> L-Cysteine + Glycine, EC 3.4.11.2
   H2O [cytosol] + Cys-Gly [cytosol] + 0.0010602 prot_pool pseudometabolite for unmeasured proteins [autoPACMEN] => Glycine [cytosol] + L-Cysteine [cytosol]
   Genes: ANPEP
Subsystem: Glutathione degradation

1. ASNS1 ATP + L-Aspartate + L-Glutamine + H2O --> AMP + Diphosphate + L-Asparagine + L-Glutamate, EC 6.3.5.4
   H2O [cytosol] + ATP [cytosol] + L-Aspartate [cytosol] + L-Glutamine [cytosol] + 0.00921678 prot_pool pseudometabolite for unmeasured proteins [autoPACMEN] => H [cytosol] + L-Glutamate [cytosol] + AMP [cytosol] + Diphosphate [cytosol] + L-Asparagine [cytosol]
   Genes: ASNS
Subsystem: Asparagine synthesis

1. r0127 L-Asparagine + H2O --> L-Aspartate + Ammonia, EC 3.5.1.1
   H2O [cytosol] + L-Asparagine [cytosol] + 0.000782055 prot_pool pseudometabolite for unmeasured proteins [autoPACMEN] => Ammonia [cytosol] + L-Aspartate [cytosol]
   Genes: ASPG
Subsystem: Asparagine degradation

1. ASP1DC L-Aspartate --> beta-Alanine + CO2, EC 4.1.1.11
   H [cytosol] + L-Aspartate [cytosol] + 0.0126594 prot_pool pseudometabolite for unmeasured proteins [autoPACMEN] => CO2 [cytosol] + beta-Alanine [cytosol]
   Genes: GADL1 Closed in the default model.
Subsystem: Beta-alanine synthesis

1. ACOAHi Acetyl-CoA + H2O --> CoA + Acetate, EC 3.1.2.1
   H2O [cytosol] + Acetyl-CoA [cytosol] + 0.00237351 prot_pool pseudometabolite for unmeasured proteins [autoPACMEN] => H [cytosol] + CoA [cytosol] + Acetate [cytosol]
   Genes: ACOT12
Subsystem: Acetate production

1. CIV MitoCore cytochrome c oxidase, EC 1.9.3.1
   Oxygen [mitochondrion] + 4 Ferrocytochrome c [mitochondrion] + 8 Proton Motive Force [mitochondrion] + 7.42721e-06 Pseudo-metabolite of protein ENSG00000198712 [sMOMENT] + 7.42721e-06 Pseudo-metabolite of protein ENSG00000131143 [sMOMENT] + 7.42721e-06 Pseudo-metabolite of protein ENSG00000178741 [sMOMENT] + 7.42721e-06 Pseudo-metabolite of protein ENSG00000135940 [sMOMENT] + 7.42721e-06 Pseudo-metabolite of protein ENSG00000111775 [sMOMENT] + 7.42721e-06 Pseudo-metabolite of protein ENSG00000126267 [sMOMENT] + 7.42721e-06 Pseudo-metabolite of protein ENSG00000164919 [sMOMENT] + 7.42721e-06 Pseudo-metabolite of protein ENSG00000112695 [sMOMENT] + 7.42721e-06 Pseudo-metabolite of protein ENSG00000127184 [sMOMENT] + 0.00230937 prot_pool pseudometabolite for unmeasured proteins [autoPACMEN] => 2 H2O [mitochondrion] + 4 Proton Motive Force [cytosol] + 4 Ferricytochrome c [mitochondrion]
   Genes: MT-CO1 and MT-CO2 and MT-CO3 and COX4I1 and COX4I2 and COX5A and COX5B and COX6A1 and COX6A2 and COX6B1 and COX6B2 and COX6C and COX7A1 and COX7A2 and COX7A2L and COX7B and COX7C and COX7A2L and COX8A and COX8C
Subsystem: Electron transport chain CIV

1. HMGLm (S)-3-Hydroxy-3-methylglutaryl-CoA --> Acetyl-CoA + Acetoacetate, EC 4.1.3.4
   (S)-3-Hydroxy-3-methylglutaryl-CoA [mitochondrion] + 3.51335e-06 Pseudo-metabolite of protein ENSG00000117305 [sMOMENT] + 0.000120719 prot_pool pseudometabolite for unmeasured proteins [autoPACMEN] => Acetyl-CoA [mitochondrion] + Acetoacetate [mitochondrion]
   Genes: HMGCL
Subsystem: Ketogenesis / Leucine degradation

1. 2OXOADOXm 2-Oxoadipate + CoA + NAD+ --> Glutaryl-CoA + CO2 + NADH + H+, EC 1.2.4.2, 2.3.1.61, 1.8.1.4
   NAD [mitochondrion] + 2-Oxoadipate [mitochondrion] + CoA [mitochondrion] + 1.04822e-06 Pseudo-metabolite of protein ENSG00000105953 [sMOMENT] + 1.04822e-06 Pseudo-metabolite of protein ENSG00000119689 [sMOMENT] + 1.04822e-06 Pseudo-metabolite of protein ENSG00000091140 [sMOMENT] + 0.00022942 prot_pool pseudometabolite for unmeasured proteins [autoPACMEN] => NADH [mitochondrion] + CO2 [mitochondrion] + Glutaryl-CoA [mitochondrion]
   Genes: OGDH and DLST and DLD
2. r0541 Glutaryl-CoA + Q --> QH2 + Crotonoyl-CoA + CO2, EC 1.3.8.6
   H [mitochondrion] + Glutaryl-CoA [mitochondrion] + Ubiquinone [mitochondrion] + 5.78704e-05 Pseudo-metabolite of protein ENSG00000105607 [sMOMENT] + 0.00278513 prot_pool pseudometabolite for unmeasured proteins [autoPACMEN] => CO2 [mitochondrion] + Crotonoyl-CoA [mitochondrion] + Ubiquinol [mitochondrion]
   Genes: GCDH
Subsystem: Tryptophan / Lysine Metabolism

1. r0074 L-Glutamate 5-semialdehyde + NAD+ + H2O --> L-Glutamate + NADH + H+, EC 1.2.1.88
   H2O [mitochondrion] + NAD [mitochondrion] + L-Glutamate 5-semialdehyde [mitochondrion] + 0.000631313 Pseudo-metabolite of protein ENSG00000159423 [sMOMENT] + 0.038964 prot_pool pseudometabolite for unmeasured proteins [autoPACMEN] => 2 H [mitochondrion] + NADH [mitochondrion] + L-Glutamate [mitochondrion]
   Genes: ALDH4A1
Subsystem: Proline / ornithine degradation

1. GLUDxi L-Glutamate + NAD+ + H2O --> 2-Oxoglutarate + NH3 + NADH + H+, EC 1.4.1.3
   H2O [cytosol] + NAD [cytosol] + L-Glutamate [cytosol] + 4.2735e-06 Pseudo-metabolite of protein ENSG00000148672 [sMOMENT] + 0.000262385 prot_pool pseudometabolite for unmeasured proteins [autoPACMEN] => Ammonia [cytosol] + H [cytosol] + NADH [cytosol] + 2-Oxoglutarate [cytosol]
   Genes: GLUD1
2. GLUDy L-Glutamate + NADP+ + H2O --> 2-Oxoglutarate + NH3 + NADPH + H+, EC 1.4.1.3
   H2O [cytosol] + NADP [cytosol] + L-Glutamate [cytosol] + 2.13675e-05 Pseudo-metabolite of protein ENSG00000148672 [sMOMENT] + 0.00131192 prot_pool pseudometabolite for unmeasured proteins [autoPACMEN] => Ammonia [cytosol] + H [cytosol] + NADPH [cytosol] + 2-Oxoglutarate [cytosol]
   Genes: GLUD1
Subsystem: Glutamate degradation/synthesis - cytosolic

1. GLNS ATP + L-Glutamate + NH3 --> ADP + Orthophosphate + L-Glutamine, EC 6.3.1.2
   Ammonia [cytosol] + ATP [cytosol] + L-Glutamate [cytosol] + 5.86648e-06 Pseudo-metabolite of protein ENSG00000135821 [sMOMENT] + 0.000246768 prot_pool pseudometabolite for unmeasured proteins [autoPACMEN] => H [cytosol] + ADP [cytosol] + Orthophosphate [cytosol] + L-Glutamine [cytosol]
   Genes: GLUL
Subsystem: Glutamine synthesis

1. GLUNm L-Glutamine + H2O --> L-Glutamate + NH3, EC 3.5.1.2
   H2O [mitochondrion] + L-Glutamine [mitochondrion] + 0.000245641 prot_pool pseudometabolite for unmeasured proteins [autoPACMEN] => Ammonia [mitochondrion] + L-Glutamate [mitochondrion] + arm reaction metabolite for splitting of GLUNm [sMOMENT]
   Genes: GLS2
2. GLUNm L-Glutamine + H2O --> L-Glutamate + NH3, EC 3.5.1.2
   H2O [mitochondrion] + L-Glutamine [mitochondrion] + 3.7037e-06 Pseudo-metabolite of protein ENSG00000115419 [sMOMENT] + 0.000272078 prot_pool pseudometabolite for unmeasured proteins [autoPACMEN] => Ammonia [mitochondrion] + L-Glutamate [mitochondrion] + arm reaction metabolite for splitting of GLUNm [sMOMENT]
   Genes: GLS
Subsystem: Glutamine degradation

1. GLUN MitoCore L-Glutamine + H2O --> L-Glutamate + NH3, EC 3.5.1.2
   H2O [cytosol] + L-Glutamine [cytosol] + 3.7037e-06 Pseudo-metabolite of protein ENSG00000115419 [sMOMENT] + 0.000272078 prot_pool pseudometabolite for unmeasured proteins [autoPACMEN] => Ammonia [cytosol] + L-Glutamate [cytosol] + arm reaction metabolite for splitting of GLUN_MitoCore [sMOMENT]
   Genes: GLS
2. GLUN MitoCore L-Glutamine + H2O --> L-Glutamate + NH3, EC 3.5.1.2
   H2O [cytosol] + L-Glutamine [cytosol] + 3.7037e-06 Pseudo-metabolite of protein ENSG00000084774 [sMOMENT] + 0.000899941 prot_pool pseudometabolite for unmeasured proteins [autoPACMEN] => Ammonia [cytosol] + L-Glutamate [cytosol] + arm reaction metabolite for splitting of GLUN_MitoCore [sMOMENT]
   Genes: CAD
Subsystem: Glutamine degradation - cytosolic

1. GLUCYS ATP + L-Glutamate + L-Cysteine --> ADP + Orthophosphate + gamma-L-Glutamyl-L-cysteine, EC 6.3.2.2
   ATP [cytosol] + L-Glutamate [cytosol] + L-Cysteine [cytosol] + 1.18963e-05 Pseudo-metabolite of protein ENSG00000001084 [sMOMENT] + 0.000865644 prot_pool pseudometabolite for unmeasured proteins [autoPACMEN] => H [cytosol] + ADP [cytosol] + Orthophosphate [cytosol] + gamma-L-Glutamyl-L-cysteine [cytosol]
   Genes: GCLC
2. GTHS ATP + gamma-L-Glutamyl-L-cysteine + Glycine --> ADP + Orthophosphate + Glutathione, EC 6.3.2.3
   ATP [cytosol] + Glycine [cytosol] + gamma-L-Glutamyl-L-cysteine [cytosol] + 1.06838e-05 Pseudo-metabolite of protein ENSG00000100983 [sMOMENT] + 0.000559669 prot_pool pseudometabolite for unmeasured proteins [autoPACMEN] => H [cytosol] + ADP [cytosol] + Orthophosphate [cytosol] + Glutathione [cytosol]
   Genes: GSS
Subsystem: Glutathione synthesis

1. ORNTArm L-Ornithine + 2-Oxoglutarate --> L-Glutamate 5-semialdehyde + L-Glutamate, EC 2.6.1.13
   2-Oxoglutarate [mitochondrion] + L-Ornithine [mitochondrion] + 0.00302965 prot_pool pseudometabolite for unmeasured proteins [autoPACMEN] => L-Glutamate [mitochondrion] + L-Glutamate 5-semialdehyde [mitochondrion]
   Genes: OAT
2. ORNTArm L-Ornithine + 2-Oxoglutarate --> L-Glutamate 5-semialdehyde + L-Glutamate, EC 2.6.1.13
   L-Glutamate [mitochondrion] + L-Glutamate 5-semialdehyde [mitochondrion] + 0.00302965 prot_pool pseudometabolite for unmeasured proteins [autoPACMEN] => 2-Oxoglutarate [mitochondrion] + L-Ornithine [mitochondrion]
   Genes: OAT
Subsystem: Ornithine degradation

1. CI MitoCore NADH dehydrogenase, EC 1.6.5.3, 1.6.5.8, 1.6.5.9
   H [mitochondrion] + 3.996 Proton Motive Force [mitochondrion] + NADH [mitochondrion] + 0.999 Ubiquinone [mitochondrion] + 0.002 Oxygen [mitochondrion] + 4.40917e-06 Pseudo-metabolite of protein ENSG00000115286 [sMOMENT] + 4.40917e-06 Pseudo-metabolite of protein ENSG00000110717 [sMOMENT] + 4.40917e-06 Pseudo-metabolite of protein ENSG00000178127 [sMOMENT] + 4.40917e-06 Pseudo-metabolite of protein ENSG00000213619 [sMOMENT] + 4.40917e-06 Pseudo-metabolite of protein ENSG00000158864 [sMOMENT] + 4.40917e-06 Pseudo-metabolite of protein ENSG00000167792 [sMOMENT] + 4.40917e-06 Pseudo-metabolite of protein ENSG00000023228 [sMOMENT] + 4.40917e-06 Pseudo-metabolite of protein ENSG00000198888 [sMOMENT] + 4.40917e-06 Pseudo-metabolite of protein ENSG00000198840 [sMOMENT] + 4.40917e-06 Pseudo-metabolite of protein ENSG00000198786 [sMOMENT] + 4.40917e-06 Pseudo-metabolite of protein ENSG00000145494 [sMOMENT] + 4.40917e-06 Pseudo-metabolite of protein ENSG00000184752 [sMOMENT] + 4.40917e-06 Pseudo-metabolite of protein ENSG00000164258 [sMOMENT] + 4.40917e-06 Pseudo-metabolite of protein ENSG00000139180 [sMOMENT] + 4.40917e-06 Pseudo-metabolite of protein ENSG00000004779 [sMOMENT] + 4.40917e-06 Pseudo-metabolite of protein ENSG00000131495 [sMOMENT] + 4.40917e-06 Pseudo-metabolite of protein ENSG00000119013 [sMOMENT] + 4.40917e-06 Pseudo-metabolite of protein ENSG00000128609 [sMOMENT] + 4.40917e-06 Pseudo-metabolite of protein ENSG00000184983 [sMOMENT] + 4.40917e-06 Pseudo-metabolite of protein ENSG00000174886 [sMOMENT] + 4.40917e-06 Pseudo-metabolite of protein ENSG00000168653 [sMOMENT] + 4.40917e-06 Pseudo-metabolite of protein ENSG00000065518 [sMOMENT] + 4.40917e-06 Pseudo-metabolite of protein ENSG00000186010 [sMOMENT] + 4.40917e-06 Pseudo-metabolite of protein ENSG00000119421 [sMOMENT] + 4.40917e-06 Pseudo-metabolite of protein ENSG00000147684 [sMOMENT] + 4.40917e-06 Pseudo-metabolite of protein ENSG00000140990 [sMOMENT] + 4.40917e-06 Pseudo-metabolite of protein ENSG00000166136 [sMOMENT] + 4.40917e-06 Pseudo-metabolite of protein ENSG00000151366 [sMOMENT] + 4.40917e-06 Pseudo-metabolite of protein ENSG00000267855 [sMOMENT] + 4.40917e-06 Pseudo-metabolite of protein ENSG00000189043 [sMOMENT] + 4.40917e-06 Pseudo-metabolite of protein ENSG00000183648 [sMOMENT] + 4.40917e-06 Pseudo-metabolite of protein ENSG00000130414 [sMOMENT] + 4.40917e-06 Pseudo-metabolite of protein ENSG00000165264 [sMOMENT] + 0.00439047 prot_pool pseudometabolite for unmeasured proteins [autoPACMEN] => 3.996 Proton Motive Force [cytosol] + NAD [mitochondrion] + 0.999 Ubiquinol [mitochondrion] + 0.002 O2.- [mitochondrion]
   Genes: NDUFS7 and NDUFS8 and NDUFV2 and NDUFS3 and NDUFS2 and NDUFV1 and NDUFS1 and MT-ND1 and MT-ND2 and MT-ND3 and MT-ND4 and MT-ND4L and MT-ND5 and MT-ND6 and NDUFS6 and NDUFA12 and NDUFS4 and NDUFA9 and NDUFAB1 and NDUFA2 and NDUFB3 and NDUFA5 and NDUFA6 and NDUFA11 and NDUFB11 and NDUFS5 and NDUFB4 and NDUFA13 and NDUFB7 and NDUFA8 and NDUFB9 and NDUFB10 and NDUFB8 and NDUFC2 and NDUFB2 and NDUFA7 and NDUFA3 and COXFA4 and NDUFB5 and NDUFB1 and NDUFC1 and NDUFA10 and COXFA4L2 and NDUFV3 and NDUFB6
2. CI MitoCore NADH dehydrogenase, EC 1.6.5.3, 1.6.5.8, 1.6.5.9
   3.996 Proton Motive Force [cytosol] + NAD [mitochondrion] + 0.999 Ubiquinol [mitochondrion] + 0.002 O2.- [mitochondrion] + 5.42005e-07 Pseudo-metabolite of protein ENSG00000115286 [sMOMENT] + 5.42005e-07 Pseudo-metabolite of protein ENSG00000110717 [sMOMENT] + 5.42005e-07 Pseudo-metabolite of protein ENSG00000178127 [sMOMENT] + 5.42005e-07 Pseudo-metabolite of protein ENSG00000213619 [sMOMENT] + 5.42005e-07 Pseudo-metabolite of protein ENSG00000158864 [sMOMENT] + 5.42005e-07 Pseudo-metabolite of protein ENSG00000167792 [sMOMENT] + 5.42005e-07 Pseudo-metabolite of protein ENSG00000023228 [sMOMENT] + 5.42005e-07 Pseudo-metabolite of protein ENSG00000198888 [sMOMENT] + 5.42005e-07 Pseudo-metabolite of protein ENSG00000198840 [sMOMENT] + 5.42005e-07 Pseudo-metabolite of protein ENSG00000198786 [sMOMENT] + 5.42005e-07 Pseudo-metabolite of protein ENSG00000145494 [sMOMENT] + 5.42005e-07 Pseudo-metabolite of protein ENSG00000184752 [sMOMENT] + 5.42005e-07 Pseudo-metabolite of protein ENSG00000164258 [sMOMENT] + 5.42005e-07 Pseudo-metabolite of protein ENSG00000139180 [sMOMENT] + 5.42005e-07 Pseudo-metabolite of protein ENSG00000004779 [sMOMENT] + 5.42005e-07 Pseudo-metabolite of protein ENSG00000131495 [sMOMENT] + 5.42005e-07 Pseudo-metabolite of protein ENSG00000119013 [sMOMENT] + 5.42005e-07 Pseudo-metabolite of protein ENSG00000128609 [sMOMENT] + 5.42005e-07 Pseudo-metabolite of protein ENSG00000184983 [sMOMENT] + 5.42005e-07 Pseudo-metabolite of protein ENSG00000174886 [sMOMENT] + 5.42005e-07 Pseudo-metabolite of protein ENSG00000168653 [sMOMENT] + 5.42005e-07 Pseudo-metabolite of protein ENSG00000065518 [sMOMENT] + 5.42005e-07 Pseudo-metabolite of protein ENSG00000186010 [sMOMENT] + 5.42005e-07 Pseudo-metabolite of protein ENSG00000119421 [sMOMENT] + 5.42005e-07 Pseudo-metabolite of protein ENSG00000147684 [sMOMENT] + 5.42005e-07 Pseudo-metabolite of protein ENSG00000140990 [sMOMENT] + 5.42005e-07 Pseudo-metabolite of protein ENSG00000166136 [sMOMENT] + 5.42005e-07 Pseudo-metabolite of protein ENSG00000151366 [sMOMENT] + 5.42005e-07 Pseudo-metabolite of protein ENSG00000267855 [sMOMENT] + 5.42005e-07 Pseudo-metabolite of protein ENSG00000189043 [sMOMENT] + 5.42005e-07 Pseudo-metabolite of protein ENSG00000183648 [sMOMENT] + 5.42005e-07 Pseudo-metabolite of protein ENSG00000130414 [sMOMENT] + 5.42005e-07 Pseudo-metabolite of protein ENSG00000165264 [sMOMENT] + 0.000539706 prot_pool pseudometabolite for unmeasured proteins [autoPACMEN] => H [mitochondrion] + 3.996 Proton Motive Force [mitochondrion] + NADH [mitochondrion] + 0.999 Ubiquinone [mitochondrion] + 0.002 Oxygen [mitochondrion]
   Genes: NDUFS7 and NDUFS8 and NDUFV2 and NDUFS3 and NDUFS2 and NDUFV1 and NDUFS1 and MT-ND1 and MT-ND2 and MT-ND3 and MT-ND4 and MT-ND4L and MT-ND5 and MT-ND6 and NDUFS6 and NDUFA12 and NDUFS4 and NDUFA9 and NDUFAB1 and NDUFA2 and NDUFB3 and NDUFA5 and NDUFA6 and NDUFA11 and NDUFB11 and NDUFS5 and NDUFB4 and NDUFA13 and NDUFB7 and NDUFA8 and NDUFB9 and NDUFB10 and NDUFB8 and NDUFC2 and NDUFB2 and NDUFA7 and NDUFA3 and COXFA4 and NDUFB5 and NDUFB1 and NDUFC1 and NDUFA10 and COXFA4L2 and NDUFV3 and NDUFB6
Subsystem: Electron transport chain CI

1. CII MitoCore succinate dehydrogenase, EC 1.3.5.1
   Ubiquinone [mitochondrion] + Succinate [mitochondrion] + 3.83936e-06 Pseudo-metabolite of protein ENSG00000073578 [sMOMENT] + 3.83936e-06 Pseudo-metabolite of protein ENSG00000117118 [sMOMENT] + 0.00047198 prot_pool pseudometabolite for unmeasured proteins [autoPACMEN] => Ubiquinol [mitochondrion] + Fumarate [mitochondrion]
   Genes: SDHA and SDHB and SDHC
2. CII MitoCore succinate dehydrogenase, EC 1.3.5.1
   Ubiquinol [mitochondrion] + Fumarate [mitochondrion] + 7.50751e-07 Pseudo-metabolite of protein ENSG00000073578 [sMOMENT] + 7.50751e-07 Pseudo-metabolite of protein ENSG00000117118 [sMOMENT] + 9.22913e-05 prot_pool pseudometabolite for unmeasured proteins [autoPACMEN] => Ubiquinone [mitochondrion] + Succinate [mitochondrion]
   Genes: SDHA and SDHB and SDHC
Subsystem: Electron transport chain CII

1. CIII MitoCore cytochrome c reductase, EC 1.10.2.2
   2 Proton Motive Force [mitochondrion] + 2 Ferricytochrome c [mitochondrion] + Ubiquinol [mitochondrion] + 1.84693e-05 Pseudo-metabolite of protein ENSG00000179091 [sMOMENT] + 1.84693e-05 Pseudo-metabolite of protein ENSG00000172115 [sMOMENT] + 1.84693e-05 Pseudo-metabolite of protein ENSG00000169021 [sMOMENT] + 1.84693e-05 Pseudo-metabolite of protein ENSG00000156467 [sMOMENT] + 1.84693e-05 Pseudo-metabolite of protein ENSG00000173660 [sMOMENT] + 1.84693e-05 Pseudo-metabolite of protein ENSG00000140740 [sMOMENT] + 1.84693e-05 Pseudo-metabolite of protein ENSG00000010256 [sMOMENT] + 1.84693e-05 Pseudo-metabolite of protein ENSG00000127540 [sMOMENT] + 0.00556387 prot_pool pseudometabolite for unmeasured proteins [autoPACMEN] => 4 Proton Motive Force [cytosol] + Ubiquinone [mitochondrion] + 2 Ferrocytochrome c [mitochondrion]
   Genes: MT-CYB and CYC1 and CYCS and UQCRFS1 and UQCRB and UQCRH and UQCRC2 and UQCRC1 and UQCR11 and UQCR10 and TTC19
2. CIII MitoCore cytochrome c reductase, EC 1.10.2.2
   4 Proton Motive Force [cytosol] + Ubiquinone [mitochondrion] + 2 Ferrocytochrome c [mitochondrion] + 3.51617e-06 Pseudo-metabolite of protein ENSG00000179091 [sMOMENT] + 3.51617e-06 Pseudo-metabolite of protein ENSG00000172115 [sMOMENT] + 3.51617e-06 Pseudo-metabolite of protein ENSG00000169021 [sMOMENT] + 3.51617e-06 Pseudo-metabolite of protein ENSG00000156467 [sMOMENT] + 3.51617e-06 Pseudo-metabolite of protein ENSG00000173660 [sMOMENT] + 3.51617e-06 Pseudo-metabolite of protein ENSG00000140740 [sMOMENT] + 3.51617e-06 Pseudo-metabolite of protein ENSG00000010256 [sMOMENT] + 3.51617e-06 Pseudo-metabolite of protein ENSG00000127540 [sMOMENT] + 0.00105925 prot_pool pseudometabolite for unmeasured proteins [autoPACMEN] => 2 Proton Motive Force [mitochondrion] + 2 Ferricytochrome c [mitochondrion] + Ubiquinol [mitochondrion]
   Genes: MT-CYB and CYC1 and CYCS and UQCRFS1 and UQCRB and UQCRH and UQCRC2 and UQCRC1 and UQCR11 and UQCR10 and TTC19
Subsystem: Electron transport chain CIII

1. ACACT1rm 2 Acetyl-CoA --> CoA + Acetoacetyl-CoA, EC 2.3.1.9
   2 Acetyl-CoA [mitochondrion] + 1.04428e-06 Pseudo-metabolite of protein ENSG00000075239 [sMOMENT] + 4.72013e-05 prot_pool pseudometabolite for unmeasured proteins [autoPACMEN] => CoA [mitochondrion] + Acetoacetyl-CoA [mitochondrion]
   Genes: ACAT1
2. ACACT1rm 2 Acetyl-CoA --> CoA + Acetoacetyl-CoA, EC 2.3.1.9
   CoA [mitochondrion] + Acetoacetyl-CoA [mitochondrion] + 6.92713e-06 Pseudo-metabolite of protein ENSG00000075239 [sMOMENT] + 0.000313106 prot_pool pseudometabolite for unmeasured proteins [autoPACMEN] => 2 Acetyl-CoA [mitochondrion]
   Genes: ACAT1
Subsystem: FA and ketone body metabolism / Ketogenesis